One subsystem of Latilactobacillus_curvatus_ELA214061_testmultiplegenomes (TheMEMOLab/SalmonMicrobialGenomeAtlas_SMGA), a genome-scale metabolic model of Latilactobacillus curvatus: 5 reactions and 6 genes.

1. 1,4-beta-D-Glucan glucohydrolase, EC 3.2.1.21, 3.2.1.74
   cellobiose + H2O -> 2 D-glucose  (cytosol)
   Genes: Latilactobacillus_curvatus_ELA214061__testmultiplegenomes.RAST.CDS.1001 or Latilactobacillus_curvatus_ELA214061__testmultiplegenomes.RAST.CDS.1002 or Latilactobacillus_curvatus_ELA214061__testmultiplegenomes.RAST.CDS.322

2. Maltose phosphorylase
   Maltose + phosphate <-> beta D-Glucose 1-phosphate + D-glucose  (cytosol)
   Genes: Latilactobacillus_curvatus_ELA214061__testmultiplegenomes.RAST.CDS.1395

3. alpha,alpha-Trehalose:orthophosphate beta-D-glucosyltransferase
   phosphate + Trehalose <-> beta D-Glucose 1-phosphate + D-glucose  (cytosol)
   Genes: Latilactobacillus_curvatus_ELA214061__testmultiplegenomes.RAST.CDS.1395

4. maltose O-acetyltransferase, EC 2.3.1.79
   Acetyl-CoA + Maltose <-> Acetyl-maltose + CoA  (cytosol)
   Genes: Latilactobacillus_curvatus_ELA214061__testmultiplegenomes.RAST.CDS.1477

5. trehalose-6-phosphate hydrolase, EC 3.2.1.122, 3.2.1.93
   H2O + alpha,alpha-Trehalose 6-phosphate -> D-Glucose 6-phosphate + D-glucose  (cytosol)
   Genes: Latilactobacillus_curvatus_ELA214061__testmultiplegenomes.RAST.CDS.291

Subsystem: Starch and sucrose metabolism